Cofactor and Prosthetic Group Biosynthesis in Pantoea dispersa
Subsystem of Pantoea.dispersa_18_model (LanCong07/maize), a genome-scale metabolic model of Pantoea dispersa. It holds 20 reactions and 3 genes.
The model file names no subsystems; reactions are grouped by the subsystem or pathway that their identifiers have in BiGG, VMH, KEGG or MetaCyc, so a group may be only a fragment of its pathway.

1. 4-amino-2-methyl-5-phosphomethylpyrimidine synthetase
   5-amino-1-(5-phospho-D-ribosyl)imidazole + H2O + NAD+ => 4-Amino-2-methyl-5-phosphomethylpyrimidine + 2 Formate + 3 H+ + NADH  (cytosol)
   Genes: bin3_fa_1
   MetaNetX MNXR142626

2. Phosphomethylpyrimidine kinase, EC 2.7.4.7
   4-Amino-2-methyl-5-phosphomethylpyrimidine + ATP => 2-Methyl-4-amino-5-hydroxymethylpyrimidine diphosphate + ADP  (cytosol)
   MetaNetX MNXR143305

3. Thiamine-phosphate diphosphorylase, EC 2.5.1.3
   2-Methyl-4-amino-5-hydroxymethylpyrimidine diphosphate + 4-Methyl-5-(2-phosphoethyl)-thiazole + H+ => Diphosphate + Thiamin monophosphate  (cytosol)
   Rhea 22328, 22329; KEGG R03223; MetaNetX MNXR104908

4. Thiamine-phosphate kinase, EC 2.7.4.16
   ATP + Thiamin monophosphate => ADP + Thiamine diphosphate  (cytosol)
   Rhea 15913, 15914; KEGG R00617; MetaNetX MNXR104907

5. GDP diphosphokinase, EC 2.7.6.5
   ATP + GDP => AMP + H+ + Guanosine 3',5'-bis(diphosphate)  (cytosol)
   Genes: bin3_fa_10
   Rhea 28098, 28099; MetaNetX MNXR100088

6. Guanosine-3',5'-bis(diphosphate) 3'-diphosphatase, EC 3.1.7.2
   H2O + Guanosine 3',5'-bis(diphosphate) => GDP + Diphosphate  (cytosol)
   Genes: bin3_fa_10
   Rhea 14253, 14254; KEGG R00336; MetaNetX MNXR103109

7. Guanosine 3'-diphosphate 5'-triphosphate 3'-diphosphatase, EC 3.1.7.2
   Guanosine 3'-diphosphate 5'-triphosphate + H2O => GTP + Diphosphate  (cytosol)
   Genes: bin3_fa_10
   Rhea 33055, 33056; MetaNetX MNXR100094

8. Hydroxyethylthiazole kinase, EC 2.7.1.50
   4-Methyl-5-(2-hydroxyethyl)-thiazole + ATP => 4-Methyl-5-(2-phosphoethyl)-thiazole + ADP + H+  (cytosol)
   Rhea 24212, 24213; KEGG R04448; MetaNetX MNXR100611

9. Isopentenyl-diphosphate D-isomerase, EC 5.3.3.2
   Isopentenyl diphosphate <=> Dimethylallyl diphosphate  (cytosol)
   Rhea 23284, 23285; KEGG R01123; MetaNetX MNXR100796

10. Dimethylallyltranstransferase, EC 2.5.1.1
   Dimethylallyl diphosphate + Isopentenyl diphosphate => Geranyl diphosphate + Diphosphate  (cytosol)
   Rhea 22408, 22409; KEGG R01658; MetaNetX MNXR97512

11. Geranyltranstransferase, EC 2.5.1.10
   Geranyl diphosphate + Isopentenyl diphosphate => Farnesyl diphosphate + Diphosphate  (cytosol)
   Rhea 19361, 19362; KEGG R02003; MetaNetX MNXR99634

12. Octaprenyl pyrophosphate synthase, EC 2.5.1.90
   Farnesyl diphosphate + 5 Isopentenyl diphosphate => All-trans-Octaprenyl diphosphate + 5 Diphosphate  (cytosol)
   Rhea 27798, 27799; KEGG R09248; MetaNetX MNXR102153

13. 1,4-dihydroxy-2-naphthoate octaprenyltransferase
   1,4-Dihydroxy-2-naphthoate + All-trans-Octaprenyl diphosphate => 2-Demethylmenaquinone 8 + CO2 + H+ + Diphosphate  (cytosol)
   MetaNetX MNXR97406

14. Naphthoate synthase, EC 4.1.3.36
   O-Succinylbenzoyl-CoA => CoA + 1,4-Dihydroxy-2-naphthoate  (cytosol)
   Rhea 15525, 15526; KEGG R04150; MetaNetX MNXR102012

15. Pantothenate kinase, EC 2.7.1.33
   ATP + (R)-Pantothenate => D-4'-Phosphopantothenate + ADP + H+  (cytosol)
   Genes: bin3_fa_4
   Rhea 16373, 16374; KEGG R03018; MetaNetX MNXR103050

16. Phosphopantothenate-cysteine ligase, EC 6.3.2.5
   D-4'-Phosphopantothenate + CTP + L-Cysteine => N-((R)-4-Phosphopantothenoyl)-L-cysteine + CMP + H+ + Diphosphate  (cytosol)
   Rhea 19397, 19398; KEGG R04231; MetaNetX MNXR103119

17. Phosphopantothenoylcysteine decarboxylase, EC 4.1.1.36
   N-((R)-4-Phosphopantothenoyl)-L-cysteine + H+ => CO2 + Pantetheine 4'-phosphate  (cytosol)
   Rhea 16793, 16794; KEGG R03269; MetaNetX MNXR103098

18. Pantetheine-phosphate adenylyltransferase, EC 2.7.7.3
   ATP + H+ + Pantetheine 4'-phosphate => Dephospho-CoA + Diphosphate  (cytosol)
   Rhea 19801, 19802; KEGG R03035; MetaNetX MNXR95892

19. Pyridoxal 5-phosphate synthase, EC 4.3.3.6
   Glyceraldehyde 3-phosphate + L-Glutamine + D-Ribulose 5-phosphate <=> L-Glutamate + 3 H2O + H+ + Phosphate + Pyridoxal 5'-phosphate  (cytosol)
   KEGG R07456; MetaNetX MNXR103369

20. Riboflavin kinase, EC 2.7.1.26
   ATP + Riboflavin C17H20N4O6 => ADP + FMN C17H19N4O9P + H+  (cytosol)
   Rhea 14357, 14358; KEGG R00549; MetaNetX MNXR103429